A KEGG organism pathway
Organism: Bartonella sp. JB63 (Prokaryotes > Bacteria > Alphaproteobacteria > Bartonella)
The steps and any description are KEGG's general ones. This genome's genes are matched to them by orthology.

## Reaction sequence 1 (genes listed for only part of it)
1) D-Erythrose 4-phosphate <=> 4-Phospho-D-erythronate. Reaction R01825. No gene is listed for this step.
2) 4-Phospho-D-erythronate <=> 2-Oxo-3-hydroxy-4-phosphobutanoate. Reaction R04210. No gene is listed for this step.
3) 2-Oxo-3-hydroxy-4-phosphobutanoate <=> O-Phospho-4-hydroxy-L-threonine. Reaction R05085. No gene is listed for this step.
4) O-Phospho-4-hydroxy-L-threonine => 2-Amino-3-oxo-4-phosphonooxybutyrate. O-Phospho-4-hydroxy-L-threonine + NAD+ <=> 2-Amino-3-oxo-4-phosphonooxybutyrate + NADH + H+ (R05681, EC 1.1.1.262). Catalysed by 4-hydroxythreonine-4-phosphate dehydrogenase: BJB63x_004030.
5) 2-Amino-3-oxo-4-phosphonooxybutyrate => 3-Amino-2-oxopropyl phosphate. 2-Amino-3-oxo-4-phosphonooxybutyrate <=> 3-Amino-2-oxopropyl phosphate + CO2 (R07406, EC 1.1.1.262). Catalysed by 4-hydroxythreonine-4-phosphate dehydrogenase: BJB63x_004030.
6) 3-Amino-2-oxopropyl phosphate => Pyridoxine phosphate. 3-Amino-2-oxopropyl phosphate + 1-Deoxy-D-xylulose 5-phosphate <=> Pyridoxine phosphate + Orthophosphate + 2 H2O (R05838, EC 2.6.99.2). Catalysed by pyridoxine 5-phosphate synthase: BJB63x_008190.
7) Pyridoxine phosphate => Pyridoxal phosphate. Pyridoxine phosphate + Oxygen <=> Hydrogen peroxide + Pyridoxal phosphate (R00278, EC 1.4.3.5). Catalysed by pyridoxamine 5'-phosphate oxidase: BJB63x_002780.

## Further reactions
- Pyridoxine <=> Pyridoxal. Pyridoxine + Oxygen <=> Pyridoxal + Hydrogen peroxide (R01711, EC 1.4.3.5). Catalysed by pyridoxamine 5'-phosphate oxidase: BJB63x_002780.
- Pyridoxamine phosphate => Pyridoxal phosphate. Pyridoxamine phosphate + H2O + Oxygen <=> Pyridoxal phosphate + Ammonia + Hydrogen peroxide (R00277, EC 1.4.3.5). Catalysed by pyridoxamine 5'-phosphate oxidase: BJB63x_002780.
- Pyridoxamine <=> Pyridoxal. Pyridoxamine + H2O + Oxygen <=> Pyridoxal + Ammonia + Hydrogen peroxide (R01710, EC 1.4.3.5). Catalysed by pyridoxamine 5'-phosphate oxidase: BJB63x_002780.

This pathway is Vitamin B6 metabolism - Bartonella sp. JB63.
KEGG pathway barj00750
Class: Metabolism > Metabolism of cofactors and vitamins
